One subsystem of AGORA 1.03 Bifidobacterium gallicum DSM 20093, a genome-scale metabolic model of Bifidobacterium gallicum DSM 20093: 3 reactions and 2 genes.

1. D-Glyceraldehyde:NAD+ Oxidoreductase Ec:1.2.1.3
   D-Glyceraldehyde + H2O + NAD+ <=> D-glycerate + 2 H+ + NADH  (cytosol)
   Genes: 561180.4.peg.539

2. Isocitrate:NADP+ Oxidoreductase (Decarboxylating) Ec:1.1.1.42
   Isocitrate + NADP+ <=> oxalatosuccinate(3-) + H+ + NADPH  (cytosol)
   Genes: 561180.4.peg.607

3. Oxalosuccinate:NADP+ Oxidoreductase (Decarboxylating) Ec:1.1.1.42
   oxalatosuccinate(3-) + H+ => 2-Oxoglutarate + CO2  (cytosol)
   Genes: 561180.4.peg.607

Genes: 561180.4.peg.607, 561180.4.peg.539

Subsystem: Unassigned